Escherichia_coli_K12_SEED_model (yw595/SEED): Reactions with no subsystem (part 4 of 5)
Organism: Escherichia coli K-12
825 reactions and 562 genes.

497. 8-methyl-trans-non-2-enoyl-ACP:NAD+ oxidoreductase (A-specific), EC 1.3.1.0
   NADH + H+ + 8-methyl-trans-non-2-enoyl-ACP => NAD + 8-methyl-nonanoyl-ACP  (cytosol)
   Genes: peg.1276

498. 8-methyl-nonanoyl-ACP:malonyl-[acyl-carrier-protein] C-acyltransferase (decarboxylating), EC 2.3.1.0
   H+ + Malonyl-acyl-carrierprotein- + 8-methyl-nonanoyl-ACP => CO2 + ACP + 10-methyl-3-oxo-undecanoyl-ACP  (cytosol)
   Genes: peg.1076 and peg.1080

499. 10-methyl-3-oxo-undecanoyl-ACP:NADP+ oxidoreductase, EC 1.1.1.0
   NADPH + H+ + 10-methyl-3-oxo-undecanoyl-ACP <=> NADP + 10-methyl-3-hydroxy-undecanoyl-ACP  (cytosol)
   Genes: peg.1078

500. 10-methyl-3-hydroxy-undecanoyl-ACP hydro-lyase, EC 4.2.1.0
   10-methyl-3-hydroxy-undecanoyl-ACP <=> H2O + 10-methyl-trans-undec-2-enoyl-ACP  (cytosol)
   Genes: peg.180

501. 10-methyl-trans-undec-2-enoyl-ACP:NAD+ oxidoreductase (A-specific), EC 1.3.1.0
   NADH + H+ + 10-methyl-trans-undec-2-enoyl-ACP => NAD + 10-methyl-undecanoyl-ACP  (cytosol)
   Genes: peg.1276

502. 10-methyl-undecanoyl-ACP:malonyl-[acyl-carrier-protein] C-acyltransferase (decarboxylating), EC 2.3.1.0
   H+ + Malonyl-acyl-carrierprotein- + 10-methyl-undecanoyl-ACP => CO2 + ACP + 12-methyl-3-oxo-tridecanoyl-ACP  (cytosol)
   Genes: peg.1076 and peg.1080

503. 12-methyl-3-oxo-tridecanoyl-ACP:NADP+ oxidoreductase, EC 1.1.1.0
   NADPH + H+ + 12-methyl-3-oxo-tridecanoyl-ACP <=> NADP + 12-methyl-3-hydroxy-tridecanoyl-ACP  (cytosol)
   Genes: peg.1078

504. 12-methyl-3-hydroxy-tridecanoyl-ACP hydro-lyase, EC 4.2.1.0
   12-methyl-3-hydroxy-tridecanoyl-ACP <=> H2O + 12-methyl-trans-tridec-2-enoyl-ACP  (cytosol)
   Genes: peg.180

505. 12-methyl-trans-tridec-2-enoyl-ACP:NAD+ oxidoreductase (A-specific), EC 1.3.1.0
   NADH + H+ + 12-methyl-trans-tridec-2-enoyl-ACP => NAD + 12-methyl-tridecanoyl-ACP  (cytosol)
   Genes: peg.1276

506. 12-methyl-tridecanoyl-ACP:malonyl-[acyl-carrier-protein] C-acyltransferase (decarboxylating), EC 2.3.1.0
   H+ + Malonyl-acyl-carrierprotein- + 12-methyl-tridecanoyl-ACP => CO2 + ACP + 14-methyl-3-oxo-pentadecanoyl-ACP  (cytosol)
   Genes: peg.1076 and peg.1080

507. 14-methyl-3-oxo-pentadecanoyl-ACP:NADP+ oxidoreductase, EC 1.1.1.0
   NADPH + H+ + 14-methyl-3-oxo-pentadecanoyl-ACP <=> NADP + 14-methyl-3-hydroxy-pentadecanoyl-ACP  (cytosol)
   Genes: peg.1078

508. 14-methyl-3-hydroxy-pentadecanoyl-ACP hydro-lyase, EC 4.2.1.0
   14-methyl-3-hydroxy-pentadecanoyl-ACP <=> H2O + 14-methyl-trans-pentadec-2-enoyl-ACP  (cytosol)
   Genes: peg.180

509. 14-methyl-trans-pentadec-2-enoyl-ACP:NAD+ oxidoreductase (A-specific), EC 1.3.1.0
   NADH + H+ + 14-methyl-trans-pentadec-2-enoyl-ACP => NAD + 14-methyl-pentadecanoyl-ACP  (cytosol)
   Genes: peg.1276

510. Phosphatidylserine syntase (n-C18:0), EC 2.7.8.8
   L-Serine + CDP-1,2-dioctadecanoylglycerol => CMP + H+ + phosphatidylserine dioctadecanoyl  (cytosol)
   Genes: peg.2556

511. Phosphatidylserine decarboxylase (n-C18:0), EC 4.1.1.65
   2 H+ + phosphatidylserine dioctadecanoyl <=> CO2 + phosphatidylethanolamine dioctadecanoyl  (cytosol)
   Genes: peg.4073

512. isoheptadecanoyl-CDPdiacylglycerol-serine O-phosphatidyltransferase, EC 2.7.8.8
   L-Serine + CDP-1,2-diisoheptadecanoylglycerol => CMP + H+ + Diisoheptadecanoylphosphatidylserine  (cytosol)
   Genes: peg.2556

513. isoheptadecanoyl-phosphatidylserine decarboxylase, EC 4.1.1.65
   2 H+ + Diisoheptadecanoylphosphatidylserine <=> CO2 + Diisoheptadecanoylphosphatidylethanolamine  (cytosol)
   Genes: peg.4073

514. Ammonia transport via diffusion
   NH3 [extracellular] <=> NH3 [cytosol]
   Genes: peg.448

515. Heme O synthase, EC 2.5.1.-
   H2O + Heme + Farnesyldiphosphate <=> PPi + hemeO  (cytosol)
   Genes: peg.425

516. L-Arabinose-ABC transport
   H2O [cytosol] + ATP [cytosol] + L-Arabinose [extracellular] => ADP [cytosol] + Phosphate [cytosol] + H+ [cytosol] + L-Arabinose [cytosol]
   Genes: (peg.1306) or (peg.1882 and peg.1883 and peg.1884)

517. L-arabinose transport via proton symport
   H+ [extracellular] + L-Arabinose [extracellular] <=> H+ [cytosol] + L-Arabinose [cytosol]
   Genes: peg.2794

518. Dipeptide transport via ABC system (met-ala), EC 3.A.1.5.-
   H2O [cytosol] + ATP [cytosol] + met-L-ala-L [extracellular] => ADP [cytosol] + Phosphate [cytosol] + H+ [cytosol] + met-L-ala-L [cytosol]
   Genes: (peg.1230 and peg.1231 and peg.1232 and peg.1233 and peg.1234) or (peg.1470 and peg.1471 and peg.1472 and peg.1473 and peg.1474) or (peg.2153 and peg.2154) or (peg.2967) or (peg.3473 and peg.3474 and peg.3475 and peg.3476 and peg.3477) or (peg.442)

519. L-Glutamine-ABC transport, EC 3.6.3.21, 7.4.2.1
   H2O [cytosol] + ATP [cytosol] + L-Glutamine [extracellular] => ADP [cytosol] + Phosphate [cytosol] + L-Glutamine [cytosol] + H+ [cytosol]
   Genes: peg.795 and peg.796 and peg.797

520. L-Valine-ABC transport, EC 3.6.3.22
   H2O [cytosol] + ATP [cytosol] + L-Valine [extracellular] => ADP [cytosol] + Phosphate [cytosol] + H+ [cytosol] + L-Valine [cytosol]
   Genes: (peg.3387 and peg.3388 and peg.3389 and peg.3390) or (peg.3393)

521. L-valine transport in via proton symport
   H+ [extracellular] + L-Valine [extracellular] <=> H+ [cytosol] + L-Valine [cytosol]
   Genes: peg.398

522. Dipeptide transport via ABC system (ala-leu), EC 3.6.3.23, 3.A.1.5.-
   H2O [cytosol] + ATP [cytosol] + Ala-Leu [extracellular] => ADP [cytosol] + Phosphate [cytosol] + H+ [cytosol] + Ala-Leu [cytosol]
   Genes: (peg.1230 and peg.1231 and peg.1232 and peg.1233 and peg.1234) or (peg.1470 and peg.1471 and peg.1472 and peg.1473 and peg.1474) or (peg.2153 and peg.2154) or (peg.2967) or (peg.3473 and peg.3474 and peg.3475 and peg.3476 and peg.3477) or (peg.442)

523. Deoxyribose transport via ABC system, EC 3.6.3.17
   H2O [cytosol] + ATP [cytosol] + Thyminose [extracellular] => ADP [cytosol] + Phosphate [cytosol] + H+ [cytosol] + Thyminose [cytosol]
   Genes: peg.3686 and peg.3687 and peg.3688 and peg.3689

524. Betaine-ABC transport, EC 3.A.1.12.-
   H2O [cytosol] + ATP [cytosol] + BET [extracellular] => ADP [cytosol] + Phosphate [cytosol] + H+ [cytosol] + BET [cytosol]
   Genes: peg.2638 and peg.2639 and peg.2640

525. betaine (glycine betaine) transport in/out via proton symport, EC 2.A.1.6.-
   H+ [extracellular] + BET [extracellular] <=> H+ [cytosol] + BET [cytosol]
   Genes: peg.1784

526. magnesium transport in/out via permease (no H+), EC 1.A.35.-.-
   Mg_Mg [extracellular] => Mg_Mg [cytosol]
   Genes: peg.3741

527. 2,3-Dihydroxy-3-methylbutanoate:NADP+ oxidoreductase (isomerizing), EC 1.1.1.86
   NADPH + H+ + ALCTT <=> NADP + 2,3-Dihydroxy-isovalerate  (cytosol)
   Genes: peg.3704

528. Gly-Cys ABC transporters, EC 3.A.1.5.-
   H2O [cytosol] + ATP [cytosol] + Gly-Cys [extracellular] => ADP [cytosol] + Phosphate [cytosol] + Gly-Cys [cytosol]
   Genes: (peg.1230 and peg.1231 and peg.1232 and peg.1233 and peg.1234) or (peg.1470 and peg.1471 and peg.1472 and peg.1473 and peg.1474) or (peg.2153 and peg.2154) or (peg.2967) or (peg.3473 and peg.3474 and peg.3475 and peg.3476 and peg.3477) or (peg.442)

529. NAD(P) transhydrogenase, EC 1.6.1.1
   NADH [cytosol] + NADP [cytosol] + 2 H+ [extracellular] <=> NAD [cytosol] + NADPH [cytosol] + 2 H+ [cytosol]
   Genes: (peg.1588 and peg.1589) or (peg.3882)

530. L-methionine R-oxide transport via ABC system
   H2O [cytosol] + ATP [cytosol] + L-methionine R-oxide [extracellular] => ADP [cytosol] + Phosphate [cytosol] + H+ [cytosol] + L-methionine R-oxide [cytosol]
   Genes: peg.3597

531. choline transport via proton symport
   H+ [extracellular] + Choline [extracellular] => H+ [cytosol] + Choline [cytosol]
   Genes: (peg.1784) or (peg.311)

532. choline dehydrogenase, EC 1.1.1.1
   NAD + Choline <=> NADH + H+ + Betaine aldehyde  (cytosol)
   Genes: peg.308

533. iron (III) dicitrate transport via ABC system
   H2O [cytosol] + ATP [cytosol] + 2 Citrate [extracellular] + fe3 [extracellular] => ADP [cytosol] + Phosphate [cytosol] + H+ [cytosol] + 2 Citrate [cytosol] + fe3 [cytosol]
   Genes: peg.4196 and peg.4197 and peg.4199

534. Fe(II):oxygen oxidoreductase, EC 1.16.3.1
   O2 + 4 H+ + 4 Fe2+ <=> 2 H2O + 4 fe3  (cytosol)
   Genes: peg.798

535. L-Leucine-ABC transport, EC 3.6.3.22
   H2O [cytosol] + ATP [cytosol] + L-Leucine [extracellular] => ADP [cytosol] + Phosphate [cytosol] + H+ [cytosol] + L-Leucine [cytosol]
   Genes: peg.3387 and peg.3388 and peg.3389 and peg.3390 and peg.3391 and peg.3393

536. ATP:lipoate adenylyltransferase, EC 2.7.7.63
   ATP + H+ + Lipoate <=> PPi + Lipoyl-AMP  (cytosol)
   Genes: peg.4294

537. Hypoxanthine ion-coupled transport
   H+ [extracellular] + HYXN [extracellular] <=> H+ [cytosol] + HYXN [cytosol]
   Genes: (peg.3601) or (peg.3651)

538. Xanthine:NAD+ oxidoreductase, EC 1.17.1.4
   H2O + NAD + HYXN <=> NADH + H+ + XAN  (cytosol)
   Genes: (peg.280 and peg.281 and peg.282) or (peg.2818 and peg.2819 and peg.2820)

539. xanthine:NAD+ oxidoreductase, EC 1.17.1.4
   H2O + NAD + XAN <=> NADH + H+ + Urate  (cytosol)
   Genes: (peg.280 and peg.281 and peg.282) or (peg.2818 and peg.2819 and peg.2820)

540. 2',3'-Cyclic GMP 3'-nucleotidohydrolase, EC 3.1.4.16
   H2O + 2',3'-Cyclic GMP => Gp  (cytosol)
   Genes: peg.4123

541. Lysine/Cadaverine antiporter
   L-Lysine [extracellular] + H+ [extracellular] + Cadaverine [cytosol] <=> L-Lysine [cytosol] + H+ [cytosol] + Cadaverine [extracellular]
   Genes: peg.4044

542. NCAIR synthetase and NCAIR mutase
   ATP + H2CO3 + AIR => ADP + Phosphate + H+ + 5'-Phosphoribosyl-4-carboxy-5-aminoimidazole  (cytosol)
   Genes: peg.519 and peg.520

543. L-rhamnose transport via proton symport
   H+ [extracellular] + L-Rhamnose [extracellular] <=> H+ [cytosol] + L-Rhamnose [cytosol]
   Genes: peg.3828

544. ATP synthase (four protons for one ATP), EC 3.6.3.14, 7.1.2.2
   ADP [cytosol] + Phosphate [cytosol] + 4 H+ [extracellular] <=> H2O [cytosol] + ATP [cytosol] + 3 H+ [cytosol]
   Genes: peg.3668 and peg.3669 and peg.3670 and peg.3671 and peg.3672 and peg.3673 and peg.3674 and peg.3675 and peg.3676

545. ATP:Sedoheptulose 7-phosphate 1-phosphotransferase, EC 2.7.1.11
   ATP + Sedoheptulose7-phosphate <=> ADP + Sedoheptulose 1,7-bisphosphate  (cytosol)
   Genes: peg.3835

546. Vitamin ABC transport
   H2O [cytosol] + ATP [cytosol] + Vitamin B12 [extracellular] => ADP [cytosol] + Phosphate [cytosol] + H+ [cytosol] + Vitamin B12 [cytosol]
   Genes: peg.159 and peg.1693 and peg.1695

547. D-galactose transport in via proton symport
   H+ [extracellular] + Galactose [extracellular] <=> H+ [cytosol] + Galactose [cytosol]
   Genes: (peg.2794) or (peg.2894)

548. Raffinose galactohydrolase, EC 3.2.1.22
   H2O + Melitose <=> Sucrose + Galactose  (cytosol)
   Genes: peg.4031

549. rxn03838, EC 3.2.1.22
   H2O + Manninotriose <=> Galactose + Melibiose  (cytosol)
   Genes: peg.4031

550. a-galactosidase (stachyose), EC 3.2.1.22
   H2O + Stachyose <=> Galactose + Melitose  (cytosol)
   Genes: peg.4031

551. melibiose transport in via symport
   H+ [extracellular] + Melibiose [extracellular] <=> H+ [cytosol] + Melibiose [cytosol]
   Genes: peg.4032

552. SERt2, EC 2.A.42.-.-
   L-Serine [extracellular] + H+ [extracellular] <=> L-Serine [cytosol] + H+ [cytosol]
   Genes: (peg.2752) or (peg.2798) or (peg.3056) or (peg.3472) or (peg.4118)

553. rxn05126, EC 1.2.1.-
   H2O + NAD + gamma-glutamyl-gamma-butyraldehyde <=> NADH + 2 H+ + gamma-Glutamyl-GABA  (cytosol)
   Genes: peg.1288

554. gamma-glutamyl-gamma aminobutyric acid dehydrogenase, EC 1.2.1.-
   H2O + NADP + gamma-glutamyl-gamma-butyraldehyde <=> NADPH + 2 H+ + gamma-Glutamyl-GABA  (cytosol)
   Genes: peg.1288

555. nitric oxide, NADPH2:oxygen oxidoreductase, EC 1.14.12.17
   NADPH + 2 O2 + 2 NO <=> NADP + H+ + 2 Nitrate  (cytosol)
   Genes: peg.2522

556. nitric oxide, NAD(P)H2:oxygen oxidoreductase, EC 1.14.12.17
   NADH + 2 O2 + 2 NO <=> NAD + H+ + 2 Nitrate  (cytosol)
   Genes: peg.2522

557. nitrate transport in via proton symport
   H+ [extracellular] + Nitrate [extracellular] <=> H+ [cytosol] + Nitrate [cytosol]
   Genes: (peg.1212) or (peg.1455)

558. Glycolate transport via proton symport
   H+ [extracellular] + Glycolate [extracellular] <=> H+ [cytosol] + Glycolate [cytosol]
   Genes: peg.2925

559. (S)-2-Hydroxy-acid:oxygen 2-oxidoreductase, EC 1.1.3.15
   O2 + Glycolate => H2O2 + Glyoxalate  (cytosol)
   Genes: peg.2929

560. INSt2r
   H+ [extracellular] + Inosine [extracellular] <=> H+ [cytosol] + Inosine [cytosol]
   Genes: (peg.2366) or (peg.2915)

561. Potassium ABC transporter, EC 3.6.3.10, 3.6.3.12, 7.2.2.d
   H2O [cytosol] + ATP [cytosol] + K+ [extracellular] => ADP [cytosol] + Phosphate [cytosol] + H+ [cytosol] + K+ [cytosol]
   Genes: peg.687 and peg.688 and peg.689

562. Fe(III)dicitrate-ABC transport, EC 3.6.3.34, 7.2.2.r
   H2O [cytosol] + ATP [cytosol] + Fe(III)dicitrate [extracellular] => ADP [cytosol] + Phosphate [cytosol] + H+ [cytosol] + Fe(III)dicitrate [cytosol]
   Genes: peg.4197 and peg.4199

563. Malate transport via proton symport (2 H)
   2 H+ [extracellular] + L-Malate [extracellular] <=> 2 H+ [cytosol] + L-Malate [cytosol]
   Genes: peg.3461

564. methanesulfonate transport via ABC system
   H2O [cytosol] + ATP [cytosol] + methanesulfonate [extracellular] => ADP [cytosol] + Phosphate [cytosol] + H+ [cytosol] + methanesulfonate [cytosol]
   Genes: peg.918 and peg.919 and peg.921

565. FMNH2-dependent monooxygenase (methanesulfonate), EC 1.14.14.34
   O2 + FMNH2 + methanesulfonate => H2O + FMN + Formaldehyde + Sulfite  (cytosol)
   Genes: peg.920

566. FMNH2:NADP+ oxidoreductase, EC 1.5.1.29
   NADPH + FMN + H+ => NADP + FMNH2  (cytosol)
   Genes: (peg.837) or (peg.922)

567. FMNH2-dependent monooxygenase (sulfoacetate)
   O2 + FMNH2 + Sulfoacetate => H2O + Glyoxalate + FMN + Sulfite  (cytosol)
   Genes: peg.920

568. FMNH2:NAD+ oxidoreductase, EC 1.5.1.29
   NADH + FMN + H+ => NAD + FMNH2  (cytosol)
   Genes: peg.922

569. FMN-dependent monooxygenase (hexanesulfonate)
   O2 + FMNH2 + hexanesulfonate => H2O + FMN + Sulfite + hexanal  (cytosol)
   Genes: peg.920

570. FMN-dependent monooxygenase (taurine), EC 1.14.14.5
   O2 + Taurine + FMNH2 => H2O + FMN + Sulfite + Aminoacetaldehyde  (cytosol)
   Genes: peg.920

571. FMNH2-dependent monooxygenase, EC 1.14.14.5
   O2 + FMNH2 + Isethionate => H2O + FMN + Sulfite + Glycolaldehyde  (cytosol)
   Genes: peg.920

572. FMNH2-dependent monooxygenase (ethanesulfonate)
   O2 + FMNH2 + ethanesulfonate => H2O + FMN + Acetaldehyde + Sulfite  (cytosol)
   Genes: peg.920

573. FMNH2-dependent monooxygenase (butanesulfonate), EC 1.14.14.5
   O2 + FMNH2 + butanesulfonate => H2O + FMN + Sulfite + Butanal  (cytosol)
   Genes: peg.920

574. Orthophosphate-ABC transport, EC 3.6.3.27, 3.A.1.7.-, 7.3.2.1
   H2O [cytosol] + ATP [cytosol] + Phosphate [extracellular] <=> ADP [cytosol] + 2 Phosphate [cytosol] + H+ [cytosol]
   Genes: peg.3662 and peg.3664 and peg.3665 and peg.3663

575. 3-Oxooctodecanoyl-ACP:malonyl-[acyl-carrier-protein] C-acyltransferase (decarboxylating), EC 2.3.1.0
   H+ + hexadecanoyl-acp + Malonyl-acyl-carrierprotein- => CO2 + ACP + 3-Oxooctodecanoyl-ACP  (cytosol)
   Genes: peg.1076 and peg.1080

576. 3-Hydroxyoctodecanoyl-ACP:NADP+ oxidoreductase, EC 1.1.1.0
   NADPH + H+ + 3-Oxooctodecanoyl-ACP <=> NADP + 3-Hydroxyoctodecanoyl-ACP  (cytosol)
   Genes: peg.1078

577. trans-Octodec-2-enoyl-ACP hydro-lyase, EC 4.2.1.0
   3-Hydroxyoctodecanoyl-ACP <=> H2O + trans-Octodec-2-enoyl-ACP  (cytosol)
   Genes: peg.180

578. trans-Octodec-2-enoyl-ACP:NAD+ oxidoreductase (A-specific), EC 1.3.1.0
   NADH + H+ + trans-Octodec-2-enoyl-ACP => NAD + Octodecanoyl-ACP  (cytosol)
   Genes: peg.1276

579. iron (II) transport via ABC system
   H2O [cytosol] + ATP [cytosol] + Fe2+ [extracellular] => ADP [cytosol] + Phosphate [cytosol] + H+ [cytosol] + Fe2+ [cytosol]
   Genes: peg.3344

580. (S)-3-Hydroxytetradecanoyl-CoA hydro-lyase, EC 4.2.1.17
   (S)-3-Hydroxytetradecanoyl-CoA <=> H2O + (2E)-Tetradecenoyl-CoA  (cytosol)
   Genes: (peg.2314) or (peg.3772)

581. acyl-CoA dehydrogenase (tetradecanoyl-CoA), EC 1.3.99.3
   NADH + H+ + (2E)-Tetradecenoyl-CoA => NAD + Myristoyl-CoA  (cytosol)
   Genes: peg.216

582. arsenite transporter via uniport
   Arsenite [cytosol] <=> Arsenite [extracellular]
   Genes: (peg.2603) or (peg.3435)

583. UDPglucose pyrophosphohydrolase, EC 3.6.1.8
   H2O + UDP-glucose => Glucose-1-phosphate + UMP  (cytosol)
   Genes: peg.476

584. Gly-Try ABC transporters, EC 3.A.1.5.-
   H2O [cytosol] + ATP [cytosol] + Gly-Tyr [extracellular] => ADP [cytosol] + Phosphate [cytosol] + Gly-Tyr [cytosol]
   Genes: (peg.1230 and peg.1231 and peg.1232 and peg.1233 and peg.1234) or (peg.1470 and peg.1471 and peg.1472 and peg.1473 and peg.1474) or (peg.2153 and peg.2154) or (peg.2967) or (peg.3473 and peg.3474 and peg.3475 and peg.3476 and peg.3477) or (peg.442)

585. Sulfate-ABC transport, EC 3.6.3.25
   H2O [cytosol] + ATP [cytosol] + Sulfate [extracellular] => ADP [cytosol] + Phosphate [cytosol] + Sulfate [cytosol] + H+ [cytosol]
   Genes: (peg.2381) or (peg.2390 and peg.2391 and peg.2392 and peg.2393)

586. Sulfate adenyltransferase, EC 2.7.7.4
   H2O + ATP + GTP + Sulfate <=> Phosphate + PPi + GDP + APS  (cytosol)
   Genes: peg.2707 and peg.2708

587. sulfate transport in via proton symport, EC 2.A.53.-.-
   Sulfate [extracellular] + H+ [extracellular] <=> Sulfate [cytosol] + H+ [cytosol]
   Genes: UNIVERSAL

588. NADH dehydrogenase (ubiquinone-8 & 3.5 protons), EC 1.6.5.3
   NADH [cytosol] + 4.5 H+ [cytosol] + Ubiquinone-8 [cytosol] <=> NAD [cytosol] + 3.5 H+ [extracellular] + Ubiquinol-8 [cytosol]
   Genes: peg.2250 and peg.2251 and peg.2252 and peg.2253 and peg.2254 and peg.2255 and peg.2256 and peg.2257 and peg.2258 and peg.2259 and peg.2260 and peg.2261 and peg.2262

589. FACOAL140(ISO), EC 6.2.1.3
   ATP + CoA + H+ + fa1 => PPi + AMP + fa1coa  (cytosol)
   Genes: (peg.1685) or (peg.1788)

590. 3-phenylpropionate transport via proton symport, reversible
   H+ [extracellular] + Phenylpropanoate [extracellular] <=> H+ [cytosol] + Phenylpropanoate [cytosol]
   Genes: peg.2506

591. deoxyguanosine transport in via proton symport
   H+ [extracellular] + Deoxyguanosine [extracellular] <=> H+ [cytosol] + Deoxyguanosine [cytosol]
   Genes: (peg.2366) or (peg.2915)

592. Isethionate transport via ABC system
   H2O [cytosol] + ATP [cytosol] + Isethionate [extracellular] => ADP [cytosol] + Phosphate [cytosol] + H+ [cytosol] + Isethionate [cytosol]
   Genes: peg.918 and peg.919 and peg.921

593. 2-oxoglutarate transport in via proton symport, EC 2.A.1.6.-
   2-Oxoglutarate [extracellular] + H+ [extracellular] <=> 2-Oxoglutarate [cytosol] + H+ [cytosol]
   Genes: peg.2558

594. Taurine, 2-oxoglutarate:O2 oxidoreductase (sulfite-forming), EC 1.14.11.17
   O2 + 2-Oxoglutarate + Taurine => CO2 + Succinate + Sulfite + Aminoacetaldehyde  (cytosol)
   Genes: peg.365

595. chlorideion transport out via diffusion
   Cl- [extracellular] <=> Cl- [cytosol]
   Genes: peg.2362

596. 3-Phospho-D-glyceroyl phosphate phosphohydrolase, EC 3.6.1.7
   H2O + 1,3-Bisphospho-D-glycerate => Phosphate + 2 H+ + 3-Phosphoglycerate  (cytosol)
   Genes: peg.953

597. NADH dehydrogenase (ubiquinone-8 ), EC 1.6.5.2, 1.6.5.3, 1.6.5.9
   NADH + H+ + Ubiquinone-8 => NAD + Ubiquinol-8  (cytosol)
   Genes: peg.1094

598. Dipeptide transport via ABC system (gly-glu)
   H2O [cytosol] + ATP [cytosol] + gly-glu-L [extracellular] => ADP [cytosol] + Phosphate [cytosol] + H+ [cytosol] + gly-glu-L [cytosol]
   Genes: (peg.1230 and peg.1231 and peg.1232 and peg.1233 and peg.1234) or (peg.1470 and peg.1471 and peg.1472 and peg.1473 and peg.1474) or (peg.2153 and peg.2154) or (peg.2967) or (peg.3473 and peg.3474 and peg.3475 and peg.3476 and peg.3477) or (peg.442)

599. Spermidine-ABC transport, EC 3.6.3.31
   H2O [cytosol] + ATP [cytosol] + Spermidine [extracellular] => ADP [cytosol] + Phosphate [cytosol] + H+ [cytosol] + Spermidine [cytosol]
   Genes: (peg.1108 and peg.1109 and peg.1110 and peg.1111 and peg.840 and peg.841 and peg.842 and peg.843) or (peg.1426 and peg.1427 and peg.1428 and peg.1429 and peg.840 and peg.841 and peg.842 and peg.843)

600. gamma-L-Glutamyl-L-cysteinyl-glycine:spermidine ligase (ADP-forming), EC 6.3.1.9
   ATP + GSH + Spermidine => ADP + Phosphate + H+ + Glutathionylspermidine  (cytosol)
   Genes: peg.2938

601. gamma-L-Glutamyl-L-cysteinyl-glycine:spermidine amidase, EC 3.5.1.78
   H2O + Glutathionylspermidine <=> GSH + Spermidine  (cytosol)
   Genes: peg.2938

602. Glutathione:hydrogen-peroxide oxidoreductase, EC 1.11.1.9
   H2O2 + 2 GSH => 2 H2O + Oxidized glutathione  (cytosol)
   Genes: peg.1694

603. glutathione:NADP+ oxidoreductase, EC 1.8.1.7
   NADP + 2 GSH <=> NADPH + H+ + Oxidized glutathione  (cytosol)
   Genes: peg.3433

604. manganese transport in via proton symport, EC 2.A.55.-.-
   Mn2+ [extracellular] + H+ [extracellular] => Mn2+ [cytosol] + H+ [cytosol]
   Genes: peg.2365

605. formate transport in via proton symport
   Formate [extracellular] + H+ [extracellular] <=> Formate [cytosol] + H+ [cytosol]
   Genes: (peg.2461) or (peg.889)

606. formate dehydrogenase (quinone-8: 2 protons), EC 1.2.2.1
   Formate [cytosol] + 3 H+ [cytosol] + Ubiquinone-8 [cytosol] => CO2 [cytosol] + 2 H+ [extracellular] + Ubiquinol-8 [cytosol]
   Genes: peg.1460 and peg.1462 and peg.1463 and peg.3812 and peg.3813 and peg.3814 and peg.3989

607. Urea-1-carboxylate amidohydrolase, EC 3.5.1.54
   H2O + 3 H+ + Allophanate => 2 CO2 + 2 NH3  (cytosol)
   Genes: peg.703 and peg.704

608. butanoate transport in via proton symport
   H+ [extracellular] + Butyrate [extracellular] <=> H+ [cytosol] + Butyrate [cytosol]
   Genes: peg.2198

609. molybdate transport via ABC system, EC 3.6.3.29, 3.A.1.8.-
   H2O [cytosol] + ATP [cytosol] + Molybdate [extracellular] => ADP [cytosol] + Phosphate [cytosol] + H+ [cytosol] + Molybdate [cytosol]
   Genes: peg.749 and peg.750 and peg.751

610. glucuronate transport in via proton symport, EC 2.A.1.14.-
   H+ [extracellular] + Glucuronate [extracellular] <=> H+ [cytosol] + Glucuronate [cytosol]
   Genes: peg.3040

611. sulfoacetate transport via ABC system
   H2O [cytosol] + ATP [cytosol] + Sulfoacetate [extracellular] => ADP [cytosol] + Phosphate [cytosol] + H+ [cytosol] + Sulfoacetate [cytosol]
   Genes: peg.918 and peg.919 and peg.921

612. Guanosine ion-coupled transport
   H+ [extracellular] + Guanosine [extracellular] <=> H+ [cytosol] + Guanosine [cytosol]
   Genes: peg.2915

613. (S)-3-Hydroxyhexadecanoyl-CoA:NAD+ oxidoreductase, EC 1.1.1.35
   NAD + (S)-3-Hydroxyhexadecanoyl-CoA <=> NADH + H+ + 3-Oxopalmitoyl-CoA  (cytosol)
   Genes: (peg.2314) or (peg.3772)

614. D-serine transport in/out via proton symport, EC 2.A.3.1.-
   H+ [extracellular] + D-Serine [extracellular] <=> H+ [cytosol] + D-Serine [cytosol]
   Genes: peg.4118

615. Zinc-ABC transport, EC 3.A.1.15.-, 7.2.2.s
   H2O [cytosol] + ATP [cytosol] + Zn2+ [extracellular] => ADP [cytosol] + Phosphate [cytosol] + Zn2+ [cytosol] + H+ [cytosol]
   Genes: peg.1841 and peg.1842 and peg.1843

616. (R,R)-Tartrate carboxy-lyase, EC 4.1.1.73
   H+ + Tartrate => CO2 + Glycerate  (cytosol)
   Genes: peg.1783

617. sn-Glycerol ABC transport, EC 3.6.3.20, 7.6.2.j
   H2O [cytosol] + ATP [cytosol] + Glycerol-3-phosphate [extracellular] => ADP [cytosol] + Phosphate [cytosol] + H+ [cytosol] + Glycerol-3-phosphate [cytosol]
   Genes: peg.3383 and peg.3384 and peg.3385 and peg.3386

618. L-lysine reversible transport via proton symport
   L-Lysine [extracellular] + H+ [extracellular] => L-Lysine [cytosol] + H+ [cytosol]
   Genes: peg.2131

619. L-Histidine-ABC transport, EC 3.6.3.21
   H2O [cytosol] + ATP [cytosol] + L-Histidine [extracellular] => ADP [cytosol] + Phosphate [cytosol] + H+ [cytosol] + L-Histidine [cytosol]
   Genes: peg.2280 and peg.2281 and peg.2282 and peg.2283

620. potassium transport out via proton antiport, EC 2.A.37.-.-
   H+ [extracellular] + K+ [cytosol] <=> H+ [cytosol] + K+ [extracellular]
   Genes: (peg.1353) or (peg.3223) or (peg.3775)

621. (S)-Hydroxyoctanoyl-CoA:NAD+ oxidoreductase, EC 1.1.1.35
   NAD + (S)-Hydroxyoctanoyl-CoA <=> NADH + H+ + 3-Oxooctanoyl-CoA  (cytosol)
   Genes: (peg.2314) or (peg.3772)

622. 4-Nitrophenyl phosphate phosphohydrolase, EC 3.1.3.1
   H2O + 4-Nitrophenyl phosphate => Phosphate + H+ + PNP  (cytosol)
   Genes: peg.380

623. FACOAL150(anteiso), EC 6.2.1.3
   ATP + CoA + H+ + fa4 => PPi + AMP + fa4coa  (cytosol)
   Genes: (peg.1685) or (peg.1788)

624. (S)-3-hydroxyacyl-CoA:NAD+ oxidoreductase, EC 1.1.1.35
   NAD + (3S)-3-Hydroxyadipyl-CoA <=> NADH + H+ + 3-Oxoadipyl-CoA  (cytosol)
   Genes: (peg.2314) or (peg.3772)

625. (S)-3-Hydroxydodecanoyl-CoA:NAD+ oxidoreductase, EC 1.1.1.35
   NAD + (S)-3-Hydroxydodecanoyl-CoA <=> NADH + H+ + 3-Oxododecanoyl-CoA  (cytosol)
   Genes: (peg.2314) or (peg.3772)

626. Dipeptide transport via ABC system (cgly), EC 3.6.3.23, 3.A.1.5.-
   H2O [cytosol] + ATP [cytosol] + Cys-Gly [extracellular] => ADP [cytosol] + Phosphate [cytosol] + H+ [cytosol] + Cys-Gly [cytosol]
   Genes: (peg.1230 and peg.1231 and peg.1232 and peg.1233 and peg.1234) or (peg.1470 and peg.1471 and peg.1472 and peg.1473 and peg.1474) or (peg.2153 and peg.2154) or (peg.2967) or (peg.3473 and peg.3474 and peg.3475 and peg.3476 and peg.3477) or (peg.442)

627. Arsenate transporter
   Arsenate [cytosol] => Arsenate [extracellular]
   Genes: (peg.2603) or (peg.3435)

628. tartrate dehydrogenase, EC 1.1.1.93
   NAD + Tartrate <=> NADH + H+ + Oxaloglycolate  (cytosol)
   Genes: peg.1783

629. meso-Tartaric acid:NAD+ oxidoreductase, EC 1.1.1.93
   NAD + meso-Tartrate <=> NADH + H+ + Oxaloglycolate  (cytosol)
   Genes: peg.1783

630. palmitoyl-lipoteichoic acid synthesis (n=24), linked, N-acetylglucosamine substituted, EC 2.7.8.-
   24 UDP-N-acetylglucosamine + Palmitoyllipoteichoic acid (n=24), linked, unsubstituted <=> 24 UDP + Palmitoyllipoteichoic acid (n=24), linked, N-acetyl-D-glucosamine  (cytosol)
   Genes: peg.3713

631. myristoyl-lipoteichoic acid synthesis (n=24), linked, N-acetylglucosamine substituted, EC 2.7.8.-
   24 UDP-N-acetylglucosamine + Myristoyllipoteichoic acid (n=24), linked, unsubstituted <=> 24 UDP + Myristoyllipoteichoic acid (n=24), linked, N-acetyl-D-glucosamine  (cytosol)
   Genes: peg.3713

632. FACOAL150(ISO), EC 6.2.1.3
   ATP + CoA + H+ + fa3 => PPi + AMP + fa3coa  (cytosol)
   Genes: (peg.1685) or (peg.1788)

633. anteisoheptadecanoyl-lipoteichoic acid synthesis (n=24), linked, N-acetylglucosamine substituted, EC 2.7.8.-
   24 UDP-N-acetylglucosamine + Anteisoheptadecanoyllipoteichoic acid (n=24), linked, unsubstituted <=> 24 UDP + Anteisoheptadecanoyllipoteichoic acid (n=24), linked, N-acetyl-D-glucosamine  (cytosol)
   Genes: peg.3713

634. trans,trans-Farnesyl-diphosphate:isopentenyl-diphosphate, EC 2.5.1.29
   Isopentenyldiphosphate + Farnesyldiphosphate => PPi + Geranylgeranyl diphosphate  (cytosol)
   Genes: peg.3130

635. GGTT, EC 2.5.1.81
   Isopentenyldiphosphate + Geranylgeranyl diphosphate => PPi + pendp  (cytosol)
   Genes: peg.3130

636. PPTT, EC 2.5.1.33
   Isopentenyldiphosphate + pendp => PPi + all-trans-Hexaprenyl diphosphate  (cytosol)
   Genes: peg.3130

637. trans-hexaprenyltranstransferase, EC 2.5.1.30
   Isopentenyldiphosphate + all-trans-Hexaprenyl diphosphate => PPi + all-trans-Heptaprenyl diphosphate  (cytosol)
   Genes: peg.3130

638. rxn12008, EC 2.5.1.-
   Isopentenyldiphosphate + all-trans-Heptaprenyl diphosphate => PPi + Farnesylfarnesylgeraniol  (cytosol)
   Genes: peg.3130

639. 1,4-dihydroxy-2-naphthoate octaprenyltransferase, EC 2.5.1.74
   H+ + 1-4-Dihydroxy-2-naphthoate + Farnesylfarnesylgeraniol => CO2 + PPi + 2-Demethylmenaquinol 8  (cytosol)
   Genes: peg.3849

640. Potassium uptake, EC 1.A.1.-.-
   K+ [extracellular] <=> K+ [cytosol]
   Genes: peg.461

641. adenylate kinase (Inorganic triphosphate), EC 2.7.4.3
   AMP + H+ + Triphosphate <=> ADP + PPi  (cytosol)
   Genes: peg.470

642. ethanesulfonate transport via ABC system
   H2O [cytosol] + ATP [cytosol] + ethanesulfonate [extracellular] => ADP [cytosol] + Phosphate [cytosol] + H+ [cytosol] + ethanesulfonate [cytosol]
   Genes: peg.918 and peg.919 and peg.921

643. Carbonic acid hydro-lyase, EC 4.2.1.1
   H+ + H2CO3 <=> H2O + CO2  (cytosol)
   Genes: (peg.126) or (peg.336)

644. 5'-nucleotidase (dUMP), EC 3.1.3.5
   H2O + dUMP => Phosphate + H+ + Deoxyuridine  (cytosol)
   Genes: (peg.2700) or (peg.4282) or (peg.476)

645. deoxyuridine transport in via proton symport
   H+ [extracellular] + Deoxyuridine [extracellular] <=> H+ [cytosol] + Deoxyuridine [cytosol]
   Genes: (peg.2366) or (peg.2915)

646. Dipeptide transport via ABC system (ala-glu), EC 3.A.1.5.-
   H2O [cytosol] + ATP [cytosol] + ala-L-glu-L [extracellular] => ADP [cytosol] + Phosphate [cytosol] + H+ [cytosol] + ala-L-glu-L [cytosol]
   Genes: (peg.1230 and peg.1231 and peg.1232 and peg.1233 and peg.1234) or (peg.1470 and peg.1471 and peg.1472 and peg.1473 and peg.1474) or (peg.2153 and peg.2154) or (peg.2967) or (peg.3473 and peg.3474 and peg.3475 and peg.3476 and peg.3477) or (peg.442)

647. Dipeptide transport via ABC system (gly-gln), EC 3.6.3.23, 3.A.1.5.-
   H2O [cytosol] + ATP [cytosol] + Gly-Gln [extracellular] => ADP [cytosol] + Phosphate [cytosol] + H+ [cytosol] + Gly-Gln [cytosol]
   Genes: (peg.1230 and peg.1231 and peg.1232 and peg.1233 and peg.1234) or (peg.1470 and peg.1471 and peg.1472 and peg.1473 and peg.1474) or (peg.2153 and peg.2154) or (peg.2967) or (peg.3473 and peg.3474 and peg.3475 and peg.3476 and peg.3477) or (peg.442)

648. L-Methionine ABC transport, EC 3.6.3.22
   H2O [cytosol] + ATP [cytosol] + L-Methionine [extracellular] => ADP [cytosol] + Phosphate [cytosol] + L-Methionine [cytosol] + H+ [cytosol]
   Genes: peg.3597 and peg.199 and peg.200 and peg.198

649. Branched chain amino acid:H+ symporter (Isoleucine)
   H+ [extracellular] + L-Isoleucine [extracellular] <=> H+ [cytosol] + L-Isoleucine [cytosol]
   Genes: peg.398

650. ATP:D-ribulose 5-phosphotransferase, EC 2.7.1.16
   ATP + D-Ribulose <=> ADP + D-Ribulose5-phosphate  (cytosol)
   Genes: peg.64

651. isotetradecanoyl-lipoteichoic acid synthesis (n=24), linked, N-acetylglucosamine substituted, EC 2.7.8.-
   24 UDP-N-acetylglucosamine + Isotetradecanoyllipoteichoic acid (n=24), linked, unsubstituted <=> 24 UDP + Isotetradecanoyllipoteichoic acid (n=24), linked, N-acetyl-D-glucosamine  (cytosol)
   Genes: peg.3713

652. ATP:L-rhamnulose 1-phosphotransferase, EC 2.7.1.5
   ATP + L-Lyxulose <=> ADP + L-Xylulose 1-phosphate  (cytosol)
   Genes: peg.3825

653. Dipeptide transport via ABC system (gly-asn), EC 3.A.1.5.-
   H2O [cytosol] + ATP [cytosol] + gly-asn-L [extracellular] => ADP [cytosol] + Phosphate [cytosol] + H+ [cytosol] + gly-asn-L [cytosol]
   Genes: (peg.1230 and peg.1231 and peg.1232 and peg.1233 and peg.1234) or (peg.1470 and peg.1471 and peg.1472 and peg.1473 and peg.1474) or (peg.2153 and peg.2154) or (peg.2967) or (peg.3473 and peg.3474 and peg.3475 and peg.3476 and peg.3477) or (peg.442)

654. (S)-Hydroxydecanoyl-CoA:NAD+ oxidoreductase, EC 1.1.1.35
   NAD + (S)-Hydroxydecanoyl-CoA <=> NADH + H+ + 3-Oxodecanoyl-CoA  (cytosol)
   Genes: (peg.2314) or (peg.3772)

655. Phenylacetaldehyde:NAD+ oxidoreductase, EC 1.2.1.5
   H2O + NAD + alpha-Tolualdehyde <=> NADH + H+ + PACT  (cytosol)
   Genes: peg.1375

656. Phenylacetate:CoA ligase, EC 6.2.1.30
   ATP + CoA + PACT => PPi + AMP + Phenylacetyl-CoA  (cytosol)
   Genes: peg.1388

657. FACOAL170(anteiso), EC 6.2.1.3
   ATP + CoA + H+ + fa12 => PPi + AMP + fa12coa  (cytosol)
   Genes: (peg.1685) or (peg.1788)

658. cadmium transport out via ABC system, EC 3.6.3.3, 3.6.3.46, 3.A.3.-.-
   H2O [cytosol] + ATP [cytosol] + Cd2+ [cytosol] => ADP [cytosol] + Phosphate [cytosol] + H+ [cytosol] + Cd2+ [extracellular]
   Genes: (peg.3402) or (peg.480)

659. Maltotriose transport via ABC system, EC 3.6.3.18
   H2O [cytosol] + ATP [cytosol] + Amylotriose [extracellular] => ADP [cytosol] + Phosphate [cytosol] + H+ [cytosol] + Amylotriose [cytosol]
   Genes: peg.3941 and peg.3942 and peg.3943 and peg.3944 and peg.3945

660. calcium transport in/out via proton antiporter, EC 2.A.19.-.-
   Ca2+ [cytosol] + H+ [extracellular] <=> Ca2+ [extracellular] + H+ [cytosol]
   Genes: peg.1205

661. Phosphoenolpyruvate:UDP-N-acetyl-D-glucosamine, EC 2.5.1.7
   UDP-N-acetylglucosamine + Phosphoenolpyruvate <=> Phosphate + H+ + UDP-N-acetylglucosamine enolpyruvate  (cytosol)
   Genes: peg.3132

662. UDP-N-acetylmuramate:NADP+ oxidoreductase, EC 1.1.1.158, 1.3.1.98
   NADPH + H+ + UDP-N-acetylglucosamine enolpyruvate => NADP + UDP-MurNAc  (cytosol)
   Genes: peg.3888

663. cytosine transport in via proton symport
   H+ [extracellular] + Cytosine [extracellular] <=> H+ [cytosol] + Cytosine [cytosol]
   Genes: peg.333

664. dihydoorotic acid dehydrogenase (quinone8), EC 1.3.3.1, 1.3.5.2
   S-Dihydroorotate + Ubiquinone-8 => Orotate + Ubiquinol-8  (cytosol)
   Genes: peg.930